One subsystem of AGORA2 Blautia gnavus ERR171257, a genome-scale metabolic model of Blautia gnavus ERR171257, version 2.01: 19 reactions and 23 genes.

1. Deoxyribokinase, EC 2.7.1.15
   ATP + 2-deoxy-D-ribose -> 2-deoxy-D-ribose 5-phosphate(2-) + ADP + proton  (cytosol)
   Genes: ERR171257.contigs.RAST.CDS.771 or ERR171257.contigs.RAST.CDS.529

2. 2-Deoxy-D-ribose-5-phosphate acetaldehyde-lyase, EC 4.1.2.4
   2-deoxy-D-ribose 5-phosphate(2-) <-> Acetaldehyde + Glyceraldehyde 3-phosphate  (cytosol)
   Genes: ERR171257.contigs.RAST.CDS.1500

3. 2-dehydro-3-deoxy-D-gluconate-6-phosphate, EC 4.1.2.14
   2-Dehydro-3-deoxy-D-gluconate 6-phosphate <-> Glyceraldehyde 3-phosphate + Pyruvate  (cytosol)
   Genes: ERR171257.contigs.RAST.CDS.1776 and ERR171257.contigs.RAST.CDS.1776

4. Transaldolase, EC 2.2.1.2
   Glyceraldehyde 3-phosphate + Sedoheptulose 7-phosphate <-> D-Erythrose 4-phosphate + D-Fructose 6-phosphate  (cytosol)
   Genes: ERR171257.contigs.RAST.CDS.840

5. Sedoheptulose 1,7-bisphosphate D-glyceraldehyde-3-phosphate-lyase, EC 4.1.2.13
   Sedoheptulose 1,7-bisphosphate <-> Dihydroxyacetone phosphate + D-Erythrose 4-phosphate  (cytosol)
   Genes: ERR171257.contigs.RAST.CDS.1916

6. Transketolase, EC 2.2.1.1
   D-Erythrose 4-phosphate + D-xylulose 5-phosphate(2-) <-> D-Fructose 6-phosphate + Glyceraldehyde 3-phosphate  (cytosol)
   Genes: ERR171257.contigs.RAST.CDS.838 or (ERR171257.contigs.RAST.CDS.142 or ERR171257.contigs.RAST.CDS.839)

7. Transketolase, EC 2.2.1.1
   alpha-D-Ribose 5-phosphate + D-xylulose 5-phosphate(2-) <-> Glyceraldehyde 3-phosphate + Sedoheptulose 7-phosphate  (cytosol)
   Genes: ERR171257.contigs.RAST.CDS.838 or (ERR171257.contigs.RAST.CDS.839 or ERR171257.contigs.RAST.CDS.142)

8. ATPSedoheptulose 7-phosphate 1-phosphotransferase, EC 2.7.1.11
   ATP + Sedoheptulose 7-phosphate -> ADP + proton + Sedoheptulose 1,7-bisphosphate  (cytosol)
   Genes: ERR171257.contigs.RAST.CDS.845 or ERR171257.contigs.RAST.CDS.374 or ERR171257.contigs.RAST.CDS.992

9. 2-Deoxy-D-Ribose 1-Phosphate 1, 5-Phosphomutase Ec:5.4.2.7
   2-Deoxy-D-ribose 1-phosphate <-> 2-deoxy-D-ribose 5-phosphate(2-)  (cytosol)
   Genes: ERR171257.contigs.RAST.CDS.1495

10. beta-D-Glucose-6-phosphateNADP+ 1-oxoreductase, EC 1.1.1.49
   beta-D-glucose 6-phosphate + Nicotinamide adenine dinucleotide phosphate <-> 6-phospho-D-glucono-1,5-lactone + proton + Nicotinamide adenine dinucleotide phosphate - reduced  (cytosol)
   Genes: ERR171257.contigs.RAST.CDS.2811

11. glucose 6-phosphate dehydrogenase
   D-Glucose 6-phosphate + Nicotinamide adenine dinucleotide phosphate -> 6-phospho-D-glucono-1,5-lactone + proton + Nicotinamide adenine dinucleotide phosphate - reduced  (cytosol)
   Genes: ERR171257.contigs.RAST.CDS.2811

12. Phosphopentomutase, EC 5.4.2.-, 5.4.2.2, 5.4.2.7
   alpha-D-Ribose 1-phosphate <-> alpha-D-Ribose 5-phosphate  (cytosol)
   Genes: ERR171257.contigs.RAST.CDS.1495

13. Phosphoribosylpyrophosphate Synthetase, EC 2.7.6.1
   ATP + alpha-D-Ribose 5-phosphate <-> AMP + proton + 5-Phospho-alpha-D-ribose 1-diphosphate  (cytosol)
   Genes: ERR171257.contigs.RAST.CDS.2683 or ERR171257.contigs.RAST.CDS.1959

14. Ribose-5-Phosphate Isomerase, EC 5.3.1.6
   alpha-D-Ribose 5-phosphate <-> D-ribulose 5-phosphate(2-)  (cytosol)
   Genes: ERR171257.contigs.RAST.CDS.1930

15. Ribulose 5-Phosphate 3-Epimerase, EC 5.1.3.1
   D-ribulose 5-phosphate(2-) <-> D-xylulose 5-phosphate(2-)  (cytosol)
   Genes: ERR171257.contigs.RAST.CDS.1145 or ERR171257.contigs.RAST.CDS.1144 or ERR171257.contigs.RAST.CDS.2303

16. Ribokinase, EC 2.7.1.15
   ATP + D-ribose -> ADP + proton + alpha-D-Ribose 5-phosphate  (cytosol)
   Genes: ERR171257.contigs.RAST.CDS.529 or ERR171257.contigs.RAST.CDS.771

17. D-Ribulokinase, EC 2.7.1.47
   ATP + D-ribulose -> ADP + proton + D-ribulose 5-phosphate(2-)  (cytosol)
   Genes: ERR171257.contigs.RAST.CDS.1524

18. L-ribulokinase (L-ribulose), EC 2.7.1.16
   ATP + L-Ribulose -> ADP + proton + L-Ribulose 5-phosphate  (cytosol)
   Genes: ERR171257.contigs.RAST.CDS.1524

19. Xylulokinase, EC 2.7.1.17
   ATP + D-xylulose -> ADP + proton + D-xylulose 5-phosphate(2-)  (cytosol)
   Genes: ERR171257.contigs.RAST.CDS.1177 or ERR171257.contigs.RAST.CDS.1772

Genes: ERR171257.contigs.RAST.CDS.771, ERR171257.contigs.RAST.CDS.529, ERR171257.contigs.RAST.CDS.1500, ERR171257.contigs.RAST.CDS.1776, ERR171257.contigs.RAST.CDS.1916, ERR171257.contigs.RAST.CDS.2811, ERR171257.contigs.RAST.CDS.845, ERR171257.contigs.RAST.CDS.374, ERR171257.contigs.RAST.CDS.992, ERR171257.contigs.RAST.CDS.1495, ERR171257.contigs.RAST.CDS.2683, ERR171257.contigs.RAST.CDS.1959, ERR171257.contigs.RAST.CDS.1524, ERR171257.contigs.RAST.CDS.1145, ERR171257.contigs.RAST.CDS.1144, ERR171257.contigs.RAST.CDS.2303, ERR171257.contigs.RAST.CDS.1930, ERR171257.contigs.RAST.CDS.840, ERR171257.contigs.RAST.CDS.838, ERR171257.contigs.RAST.CDS.839, ERR171257.contigs.RAST.CDS.142, ERR171257.contigs.RAST.CDS.1177, ERR171257.contigs.RAST.CDS.1772

Subsystem: Pentose phosphate pathway